Organism: Rattus norvegicus
Category: Metabolic

Description
A triglyceride (TG, triacylglycerol, TAG, or triacylglyceride) is an ester derived from glycerol and three fatty acids. Triglycerides are the main constituents of body fat in humans and other animals, as well as vegetable fat. They are also present in the blood to enable the bidirectional transference of adipose fat and blood glucose from the liver, and are a major component of human skin oils (Wikipedia). De novo biosynthesis of triglycerides is also known as the phosphatidic acid pathway, and it is mainly associated with the liver and adipose tissue. All membrane-localized enzymes are coloured dark green in the image. First, dihydroxyacetone phosphate (or glycerone phosphate) from glycolysis is used by the cytosolic enzyme glycerol-3-phosphate dehydrogenase [NAD(+)] to synthesize sn-glycerol 3-phosphate. Second, the mitochondrial outer membrane enzyme glycerol-3-phosphate acyltransferase esterifies an acyl-group to the sn-1 position of sn-glycerol 3-phosphate to form 1-acyl-sn-glycerol 3-phosphate (lysophosphatidic acid or LPA). The next three steps are localized to the endoplasmic reticulum membrane. The enzyme 1-acyl-sn-glycerol-3-phosphate acyltransferase converts LPA into phosphatidic acid (1,2-diacyl-sn-glycerol 3-phosphate) by esterifying an acyl-group to the sn-2 position of the glycerol backbone. Next, magnesium-dependent phosphatidate phosphatase catalyzes the conversion of phosphatidic acid into diacylglycerol. Last, the enzyme diacylglycerol O-acyltransferase synthesizes triacylglycerol from diacylglycerol and a fatty acyl-CoA.

Steps
1. NADH + Dihydroxyacetone phosphate + Hydrogen Ion => NAD + Glycerol 3-phosphate; catalyst: Glycerol-3-phosphate dehydrogenase [NAD(+)], cytoplasmic (Gpd1l)
2. Anteisopentacosanoyl-CoA + Glycerol 3-phosphate => Coenzyme A + LPA(a-25:0/0:0); catalyst: Glycerol-3-phosphate acyltransferase 2, mitochondrial (Gpat2)
3. Transport: LPA(a-25:0/0:0) [Mitochondrial Outer Membrane] => LPA(a-25:0/0:0) [Endoplasmic Reticulum Membrane]
4. LPA(a-25:0/0:0) + Isoeicosanoyl-CoA => Coenzyme A + PA(a-25:0/i-20:0); catalyst: 1-acylglycerol-3-phosphate O-acyltransferase 1
5. PA(a-25:0/i-20:0) + Water => DG(a-25:0/i-20:0/0:0) + Phosphate; catalyst: Lipin 2
6. DG(a-25:0/i-20:0/0:0) + Isoeicosanoyl-CoA => Coenzyme A + TG(a-25:0/i-20:0/i-20:0); catalyst: Diacylglycerol O-acyltransferase (Dgat1)

Linked pathways
Glycolysis via Dihydroxyacetone phosphate

Proteins
Glycerol-3-phosphate dehydrogenase [NAD(+)] (Gpd1l, D3ZAP9); Glycerol-3-phosphate acyltransferase 2, mitochondrial (Gpat2, D3ZI76); 1-acylglycerol-3-phosphate O-acyltransferase 1; Lipin 2; Diacylglycerol O-acyltransferase 1 (Dgat1, Q9ERM3)

Metabolites
Anteisopentacosanoyl-CoA; Coenzyme A; DG(a-25:0/i-20:0/0:0); Dihydroxyacetone phosphate; Glycerol 3-phosphate; Hydrogen Ion; Isoeicosanoyl-CoA; LPA(a-25:0/0:0); NAD; NADH; PA(a-25:0/i-20:0); Phosphate; TG(a-25:0/i-20:0/i-20:0); Water

Pathway: De Novo Triacylglycerol Biosynthesis TG(a-25:0/i-20:0/i-20:0) (SMP0107227, PW108268)